Glyoxylate and dicarboxylate metabolism in [Eubacterium] sp. Marseille-P5640 (metagenomic species pangenome msp_0479)
Subsystem of Gut microbiome atlas model msp_0479, a genome-scale metabolic model of [Eubacterium] sp. Marseille-P5640 (metagenomic species pangenome msp_0479). It holds 11 reactions.
The model file names no subsystems; reactions are grouped by the subsystem or pathway that their identifiers have in BiGG, VMH, KEGG or MetaCyc, so a group may be only a fragment of its pathway.

1. 4-Hydroxy-2-oxoglutarate glyoxylate-lyase (rxn00328), EC 4.1.3.16, 4.1.1.3, 4.1.2.14
   4-Hydroxy-2-oxoglutarate => Pyruvate + Glyoxalate  (cytosol)

2. Glycolate:NAD+ oxidoreductase (rxn00512), EC 1.1.1.26, 1.1.1.29
   NADH + Glyoxalate + H+ => NAD + Glycolate  (cytosol)

3. (S)-2-Hydroxy-acid:oxygen 2-oxidoreductase (rxn00333), EC 1.1.3.15
   O2 + Glycolate => H2O2 + Glyoxalate  (cytosol)

4. Formate:NAD+ oxidoreductase (rxn00371), EC 1.2.1.2
   NAD + Formate => NADH + CO2  (cytosol)

5. 2-Phosphoglycolate phosphohydrolase (rxn00980), EC 3.1.3.18
   H2O + 2-Phosphoglycolate => Phosphate + H+ + Glycolate  (cytosol)

6. (R)-Glycerate:NAD+ oxidoreductase (rxn01280), EC 1.1.1.60
   NADH + H+ + Tartronate semialdehyde => NAD + Glycerate  (cytosol)

7. (R)-Glycerate:NADP+ oxidoreductase (rxn01281), EC 1.1.1.60
   NADPH + H+ + Tartronate semialdehyde => NADP + Glycerate  (cytosol)

8. Glycol:NAD+ oxidoreductase (rxn01305), EC 1.1.1.77
   NAD + 1,2-Ethanediol <=> NADH + H+ + Glycolaldehyde  (cytosol)

9. (R)-3-Hydroxybutanoyl-CoA:NADP+ oxidoreductase (rxn01453), EC 1.1.1.36
   NADPH + H+ + Acetoacetyl-CoA => NADP + (R)-3-Hydroxybutanoyl-CoA  (cytosol)

10. (3R)-3-Hydroxybutanoyl-CoA hydro-lyase (rxn02168), EC 4.2.1.55
   (R)-3-Hydroxybutanoyl-CoA <=> H2O + Crotonyl-CoA  (cytosol)

11. L-Glutamate:ferredoxin oxidoreductase (transaminating) (rxn12822), EC 1.4.7.1
   2-Oxoglutarate + L-Glutamine + 2 H+ + 2 Reducedferredoxin => 2 L-Glutamate + 2 Oxidizedferredoxin  (cytosol)